Path2Models BMID000000140650: Dioxin degradation
Organism: Chloroflexus aurantiacus (strain ATCC 29364 / DSM 637 / Y-400-fl)
8 reactions and 12 genes.
The model assigns no subsystems; reactions are grouped by the KEGG pathway of their KEGG reaction, so a group may be only a fragment of its pathway. Arrows are two-way because the pipeline did not curate directions.

reaction | equation | compartment | EC | gene rule | PMID
MNXR353_i: acetaldehyde:NAD+ oxidoreductase (CoA-acetylating) | H(+) + NADH(2-) + acetyl-CoA(4-) <-> CoA + acetaldehyde + NAD(+) | intracellular | 1.2.1.10 | Chy400_1472 or MetaCyc_GHIY_635_MONOMER or MetaCyc_GHIY_1491_MONOMER or MetaCyc_GHIY_1497_MONOMER or MetaCyc_GHIY_1936_MONOMER or MetaCyc_GHIY_3647_MONOMER | -
MNXR2997_i: 4-hydroxy-2-oxopentanoate pyruvate-lyase (acetaldehyde-forming) | pyruvate + acetaldehyde <-> 4-hydroxy-2-oxopentanoate | intracellular | 4.1.3.39 | Chy400_1473 or MetaCyc_GHIY_1492_MONOMER | -
MNXR6788_i: biphenyl,NADH2:oxygen oxidoreductase (2,3-hydroxylating) | H(+) + NADH(2-) + biphenyl + dioxygen <-> (1S,2R)-3-phenylcyclohexa-3,5-diene-1,2-diol + NAD(+) | intracellular | 1.14.12.18 | Chy400_0760 or Chy400_3755 | -
MNXR15995_i: biphenyl,NADH:oxygen oxidoreductase (2,3-hydroxylating) | H(+) + biphenyl + dioxygen + NADPH <-> (1S,2R)-3-phenylcyclohexa-3,5-diene-1,2-diol + NADP(+) | intracellular | 1.14.12.18 | Chy400_0760 or Chy400_3755 | -
MNXR15994_i: R05262 | H(+) + dioxygen + NADPH + 4-chlorobiphenyl <-> NADP(+) + (1S,2R)-3-(4-chlorophenyl)cyclohexa-3,5-diene-1,2-diol | intracellular | 1.14.12.18 | Chy400_0760 or Chy400_3755 | -
MNXR15993_i: biphenyl,NADH:oxygen oxidoreductase (2,3-hydroxylating) | H(+) + NADH(2-) + dioxygen + 4-chlorobiphenyl <-> (1S,2R)-3-(4-chlorophenyl)cyclohexa-3,5-diene-1,2-diol + NAD(+) | intracellular | 1.14.12.18 | Chy400_0760 or Chy400_3755 | -
MNXR59574_i: R03966 | (3E)-2-oxohex-3-enedioate <-> (3E)-2-oxohex-3-enedioate | intracellular | 5.3.2.-, 5.3.2.6 | Chy400_1476 | -
MNXR59375_i: 4-Oxalocrotonate carboxy-lyase | H(+) + (3E)-2-oxohex-3-enedioate <-> CO(2) + 2-Hydroxy-2,4-pentadienoate | intracellular | 4.1.1.77 | MetaCyc_GHIY_1498_MONOMER | -

Genes: Chy400_1473, MetaCyc_GHIY_1492_MONOMER, Chy400_1476, Chy400_1472, MetaCyc_GHIY_635_MONOMER, MetaCyc_GHIY_1491_MONOMER, MetaCyc_GHIY_1497_MONOMER, MetaCyc_GHIY_1936_MONOMER, MetaCyc_GHIY_3647_MONOMER, Chy400_0760, Chy400_3755, MetaCyc_GHIY_1498_MONOMER